Nitrogen metabolism in Bacteroides vulgatus ATCC 8482
Subsystem of EMBL GEMs Bacteroides vulgatus ATCC 8482, a genome-scale metabolic model of Bacteroides vulgatus ATCC 8482. It holds 5 reactions and 5 genes.
The model file names no subsystems; reactions are grouped by the subsystem or pathway that their identifiers have in BiGG, VMH, KEGG or MetaCyc, so a group may be only a fragment of its pathway.

1. Agmatine deaminase (AGMDA), EC 3.5.3.12
   Agmatine + H2O => H+ + Ammonium + N-Carbamoylputrescine  (cytosol)
   Genes: BVU_RS16230 [WP_080510713_1]

2. N-carbamoylputrescine amidohydrolase (CBPAH)
   2 H+ + 2 H2O + N-Carbamoylputrescine => Bicarbonate + Ammonium + Putrescine  (cytosol)
   Genes: BVU_RS16225 [WP_005843497_1]

3. GLYCL 2 (GLYCL_2), EC 2.1.2.10
   CO2 + 5,10-Methylenetetrahydrofolate + NADH + Ammonium => Glycine + NAD+ + 5,6,7,8-Tetrahydrofolate  (cytosol)
   Genes: gcvT [WP_005841683_1]

4. Nitric oxide reductase (rubredoxin) (NORRDX)
   2 H+ + 2 Nitric oxide + 2 Rubredoxin reduced => H2O + Nitrous oxide + 2 Rubredoxin oxidized  (cytosol)
   Genes: rd [WP_005845392_1] and BVU_RS10100 [WP_005845911_1]

5. Nitrite Reductase (Menaquinole-8, periplasm) (NTRIR4pp)
   3 Menaquinol 8 [cytosol] + 2 H+ [periplasm] + Nitrite [periplasm] => 3 Menaquinone 8 [cytosol] + 2 H2O [periplasm] + Ammonium [periplasm]